Path2Models BMID000000141527: Lysine degradation
Organism: Clostridiales genomosp. BVAB3 (strain UPII9-5)
3 reactions and 2 genes.
The model assigns no subsystems; reactions are grouped by the KEGG pathway of their KEGG reaction, so a group may be only a fragment of its pathway. Arrows are two-way because the pipeline did not curate directions.

1. N6-(L-1,3-Dicarboxypropyl)-L-lysine:NADP+ oxidoreductase (L-lysine-forming), EC 1.5.1.7, 1.5.1.8
   H2O + L-saccharopine + NADP(+) ⇌ H(+) + 2-oxoglutarate + NADPH + L-lysinium(1+)  (intracellular)
   Genes: HMPREF0868_0009
   KEGG R00716

2. N6-(L-1,3-Dicarboxypropyl)-L-lysine:NAD+ oxidoreductase (L-lysine-forming), EC 1.5.1.7
   H2O + L-saccharopine + NAD(+) ⇌ H(+) + NADH(2-) + 2-oxoglutarate + L-lysinium(1+)  (intracellular)
   Genes: HMPREF0868_0009
   KEGG R00715

3. (S)-3-Hydroxybutanoyl-CoA:NAD+ oxidoreductase, EC 1.1.1.157, 1.1.1.211, 1.1.1.35
   H(+) + NADH(2-) + acetoacetyl-CoA(4-) ⇌ (S)-3-hydroxybutanoyl-CoA(4-) + NAD(+)  (intracellular)
   Genes: HMPREF0868_1448
   KEGG R01975